1400147.3 (emmamglass/ProbioticsAndWomensHealth): Benzoate degradation
Organism: Enterobacter cloacae UCI 24
14 reactions and 16 genes.
The model file names no subsystems; reactions are grouped by the subsystem or pathway that their identifiers have in BiGG, VMH, KEGG or MetaCyc, so a group may be only a fragment of its pathway.
The model names genes by KEGG entries, such as nda:Ndas_1131. These are probably homologs, not this organism's own genes.

1. 4-Hydroxy-4-Methyl-2-Oxoglutarate Pyruvate-Lyase (Pyruvate-Forming), EC 4.1.3.17
   Parapyruvate <-> 2 Pyruvate  (cytosol)
   Genes: nda:Ndas_1131

2. 4-Carboxy-4-Hydroxy-2-Oxoadipate Oxaloacetate-Lyase (Pyruvate-Forming), EC 4.1.3.17
   4-Carboxy-4-hydroxy-2-oxoadipate <-> Oxaloacetate + Pyruvate  (cytosol)
   Genes: nda:Ndas_1131

3. benzoate 1,2-dioxygenase, EC 1.14.12.10
   NADH + O2 + H+ + Benzoate -> cis-1,2-dihydroxybenzoate + NAD  (cytosol)
   Genes: bcon:NL30_37455

4. rxn03898, EC 1.14.12.10
   NADPH + O2 + H+ + Benzoate -> NADP + cis-1,2-dihydroxybenzoate  (cytosol)
   Genes: bcon:NL30_37455

5. 4-Carboxymuconolactone carboxy-lyase, EC 4.1.1.44
   4-Carboxymuconolactone + H+ -> 3-oxoadipate-enol-lactone + CO2  (cytosol)
   Genes: adn:Alide_4177 or fmi:F0R74_09860 or ecln:ECNIH4_16825

6. 4-Carboxymethylbut-3-en-4-olide enol-lactonohydrolase, EC 3.1.1.24
   3-oxoadipate-enol-lactone + H2O <-> 3-Oxoadipate + H+  (cytosol)
   Genes: nja:NSJP_3744 or sphp:LH20_03890

7. 4-oxalocrotonate tautomerase, EC 5.3.2.-, 5.3.2.6
   2-Hydroxymuconate <-> 4-Oxalocrotonate  (cytosol)
   Genes: ecln:ECNIH4_11225

8. 3-hydroxypimeloyl-CoA:NAD+ oxidoreductase, EC 1.1.1.259
   3-Hydroxypimelyl-CoA + NAD <-> 3-Ketopimelyl-CoA + NADH + H+  (cytosol)
   Genes: eno:ECENHK_21130 or ecln:ECNIH4_06905

9. dicarboxylate 3oxoacyl-coa thiolase (c7:0), EC 2.3.1.-
   3-Ketopimelyl-CoA + CoA <-> Glutaryl-CoA + Acetyl-CoA  (cytosol)
   Genes: ecln:ECNIH4_21675 or ecln:ECNIH4_06900

10. 2,5-Dihydro-5-oxofuran-2-acetate lyase (decyclizing), EC 5.5.1.1
   cis,cis-Muconate + H+ <-> (+)-Muconolactone  (cytosol)
   Genes: met:M446_1329

11. 2,3-Dihydroxybenzoate:oxygen 3,4-oxidoreductase (decyclizing), EC 1.13.11.14
   2,3-Dihydroxybenzoate + O2 -> 3-Carboxy-2-hydroxymuconate semialdehyde + H+  (cytosol)
   Genes: rdi:CMV14_03920

12. 4-Carboxy-2-Hydroxymuconate Semialdehyde Hemiacetal:Nadp+ 2-Oxidoreductase, EC 1.1.1.312, 1.2.1.45
   2-Hydroxy-2-hydropyrone-4,6-dicarboxylate + NADP <-> 2-Pyrone-4,6-dicarboxylate + NADPH + H+  (cytosol)
   Genes: mln:A9174_33730

13. 2-Hydroxy-2-hydropyrone-4,6-dicarboxylate:NAD+ 6-oxidoreductase, EC 1.1.1.312, 1.2.1.45
   2-Hydroxy-2-hydropyrone-4,6-dicarboxylate + NAD <-> NADH + H+ + 2-Pyrone-4,6-dicarboxylate  (cytosol)
   Genes: mln:A9174_33730

14. (S)-3-Hydroxybutanoyl-CoA:NADP+ oxidoreductase, EC 1.1.1.157
   NADPH + H+ + Acetoacetyl-CoA <-> NADP + (S)-3-Hydroxybutyryl-CoA  (cytosol)
   Genes: ecln:ECNIH4_12385

Genes: nda:Ndas_1131, bcon:NL30_37455, ecln:ECNIH4_21675, ecln:ECNIH4_06900, adn:Alide_4177, fmi:F0R74_09860, ecln:ECNIH4_16825, ecln:ECNIH4_11225, eno:ECENHK_21130, ecln:ECNIH4_06905, met:M446_1329, rdi:CMV14_03920, mln:A9174_33730, nja:NSJP_3744, sphp:LH20_03890, ecln:ECNIH4_12385